Reactions with no subsystem in [Bacteroides] pectinophilus ATCC 43243 (part 1 of 2)
Subsystem of . (ModelSEED/MicrobiomeNotebooks), a genome-scale metabolic model of [Bacteroides] pectinophilus ATCC 43243. It holds 263 reactions and 184 genes.

- ATP + CoA + fa6 => PPi + AMP + fa6coa in the cytosol. FACOAL160(ISO) (EC 6.2.1.3), encoded by IIKDLL_03950 or IIKDLL_06765 or IIKDLL_10720.
- Glycerol-3-phosphate + fa6coa => CoA + 1-isohexadecanoyl-sn-glycerol 3-phosphate in the cytosol. isohexadecanoyl-glycerol-3-phosphate O-acyltransferase (EC 2.3.1.15), encoded by IIKDLL_13540.
- 24 CDPglycerol + Diglucosyl-1,2 diisohexadecanoylglycerol <=> 24 CMP + 24 H+ + Isohexadecanoyllipoteichoic acid (n=24), linked, unsubstituted in the cytosol. isohexadecanoyl-lipoteichoic acid synthesis (n=24), linked, unsubstituted (EC 2.7.8.12), encoded by IIKDLL_09080.
- CoA + Myristoyl-ACP <=> Myristoyl-CoA + ACP in the cytosol. [Acyl-carrier-protein] acetyltransferase, encoded by IIKDLL_06465.
- Glycerol-3-phosphate + Myristoyl-CoA => CoA + 1-tetradecanoyl-sn-glycerol 3-phosphate in the cytosol. myristoyl-glycerol-3-phosphate O-acyltransferase (EC 2.3.1.15), encoded by IIKDLL_13540.
- H+ + Myristoyl-ACP + 1-tetradecanoyl-sn-glycerol 3-phosphate => ACP + 1,2-ditetradecanoyl-sn-glycerol 3-phosphate in the cytosol. 1-tetradecanoyl-sn-glycerol 3-phosphate O-acyltransferase (n-C14:0) (EC 2.3.1.51), encoded by IIKDLL_11815.
- CoA + H+ + Octodecanoyl-ACP <=> strcoa + ACP in the cytosol. stearyl-ACP:[acyl-carrier-protein] transferase (EC 2.3.1.3), encoded by IIKDLL_02410.
- ATP + ACP + hexadecenoate => PPi + AMP + 2 H+ + Hexadecenoyl-ACP in the cytosol. acyl-[acyl-carrier-protein] synthetase  (n-C16:1) (EC 6.2.1.20), encoded by IIKDLL_03975 or IIKDLL_06455 or IIKDLL_07465.
- 2 H+ + Glycerol-3-phosphate + Hexadecenoyl-ACP => ACP + 1-hexadec-9-enoyl-sn-glycerol 3-phosphate in the cytosol. glycerol-3-phosphate acyltransferase (C16:1) (EC 2.3.1.15), encoded by IIKDLL_13540.
- ATP + ddca + ACP => PPi + AMP + H+ + Dodecanoyl-ACP in the cytosol. laurate-[acyl-carrier-protein] ligase (EC 6.2.1.20), encoded by IIKDLL_03975 or IIKDLL_06455 or IIKDLL_07465.
- Glycerol-3-phosphate + Dodecanoyl-ACP => ACP + 1-dodecanoyl-sn-glycerol 3-phosphate in the cytosol. glycerol-3-phosphate acyltransferase (C12:0) (EC 2.3.1.15), encoded by IIKDLL_13540 and (IIKDLL_03975 or IIKDLL_06455 or IIKDLL_07465).
- ATP + ACP + tetradecenoate => PPi + AMP + 2 H+ + Tetradecenoyl-ACP in the cytosol. acyl-[acyl-carrier-protein] synthetase  (n-C14:1) (EC 6.2.1.20), encoded by IIKDLL_03975 or IIKDLL_06455 or IIKDLL_07465.
- 2 H+ + Glycerol-3-phosphate + Tetradecenoyl-ACP => ACP + 1-tetradec-7-enoyl-sn-glycerol 3-phosphate in the cytosol. glycerol-3-phosphate acyltransferase (C14:1) (EC 2.3.1.15), encoded by IIKDLL_13540 or IIKDLL_03975 or IIKDLL_06455 or IIKDLL_07465.
- 0.0332 DNA + 0.6256 Protein + 0.2202 mRNA + 0.00548423 CoM + 0.00548423 5-O-({[(2S)-1-{[(1S)-1-carboxylato-4-{[(1S)-1-carboxylato-4-{[(1S)-1,3-dicarboxylatopropyl]amino}-4-oxobutyl]amino}-4-oxobutyl]amino}-1-oxopropan-2-yl]oxy}phosphinato)-1-deoxy-1-(8-hydroxy-2,4-dioxo-2H-pyrimido[4,5-b]quinolin-3-id-10(4H)-yl)-D-ribitol + 0.00548423 Calomide + 0.00548423 HTP + 0.00548423 Tetrahydrofolate + 0.00548423 Acetyl-CoA + 0.00548423 CoA + 0.00548423 NAD + 0.00548423 NADH + 0.00548423 NADP + 0.00548423 NADPH + 0.00548423 Succinyl-CoA + 0.00548423 methanofuran b + 0.00548423 Putrescine + 0.00548423 Spermidine + 0.00548423 ACP + 0.0106068 2,3-bis-O-geranylgeranyl-sn-glycero-1-phosphoethanolamine + 0.0106068 (2S)-2,3-bis{[(3R,7R,11R)-3,7,11,15-tetramethylhexadecyl]oxy}propyl (1S,2R,3S,4S,5R,6R)-2,3,4,6-tetrahydroxy-5-(phosphonatooxy)cyclohexyl phosphate + 0.0106068 2,3-O-diphytanyl-sn-glycero-1-phospho-myo-inositol + 0.0106068 2,3-O-phytanyl-sn-glycero-1-phosphoethanolamine + 0.0106068 (2S,8S,12E,16E,20E)-2-azaniumyl-13,17,21,25-tetramethyl-5-oxido-8-{[(2E,6E,10E)-3,7,11,15-tetramethylhexadeca-2,6,10,14-tetraen-1-yl]oxy}-4,6,10-trioxa-5-phosphahexacosa-12,16,20,24-tetraen-1-oate 5-oxide + 0.0106068 (2S,8S,13R,17R,21R)-2-azaniumyl-13,17,21,25-tetramethyl-5-oxido-8-{[(3R,7R,11R)-3,7,11,15-tetramethylhexadecyl]oxy}-4,6,10-trioxa-5-phosphahexacosan-1-oate 5-oxide + 0.00432681 UDP-glucose + 0.00432681 UDP-galactose + 0.00432681 UDP-N-acetyl-D-galactosamine + 0.00432681 UDPglucuronate + 40 ATP + 40 H2O => 0.00548423 Dimethylbenzimidazole + 0.00548423 Cobinamide + 39.9945 ADP + 0.00548423 apo-ACP + 39.9945 Phosphate + 40 H+ + Biomass in the cytosol. GramNegativeBiomass, no gene assigned.
- H2O + 1-tetradec-7-enoyl-sn-glycerol 3-phosphate => 2 H+ + Glycerol-3-phosphate + tetradecenoate in the cytosol. Lysophospholipase L1 (2-acylglycerophosphotidate, n-C14:1) (periplasm) (EC 3.1.1.5), encoded by IIKDLL_05925.
- Glycerol-3-phosphate + CDP-1,2-diisopentadecanoylglycerol <=> CMP + Diisopentadecanoylphosphatidylglycerophosphate in the cytosol. isopentadecanoyl-CDPdiacylglycerol:sn-glycerol-3-phosphate 3-phosphatidyltransferase (EC 2.7.8.5), encoded by IIKDLL_05425 or IIKDLL_08220.
- H2O + Diisopentadecanoylphosphatidylglycerophosphate => Phosphate + H+ + Diisopentadecanoylphosphatidylglycerol in the cytosol. isopentadecanoyl-Phosphatidylglycerophosphate phosphohydrolase (EC 3.1.3.27), encoded by IIKDLL_03450.
- 2 Diisopentadecanoylphosphatidylglycerol <=> Glycerol + Isopentadecanoylcardiolipin (B. subtilis) in the cytosol. isopentadecanoyl-cardiolipin synthase, encoded by IIKDLL_11395.
- 2 Phosphatidylglycerol dioctadecanoyl <=> Glycerol + Stearoylcardiolipin (B. subtilis) in the cytosol. stearoyl-cardiolipin synthase, encoded by IIKDLL_11395 or IIKDLL_14425.
- 2 Diisoheptadecanoylphosphatidylglycerol <=> Glycerol + Isoheptadecanoylcardiolipin (B. subtilis) in the cytosol. isoheptadecanoyl-cardiolipin synthase, encoded by IIKDLL_11395.
- 2 Dianteisoheptadecanoylphosphatidylglycerol <=> Glycerol + Anteisoheptadecanoylcardiolipin (B. subtilis) in the cytosol. anteisoheptadecanoyl-cardiolipin synthase, encoded by IIKDLL_11395.
- 2 Phosphatidylglycerol ditetradecanoyl <=> Glycerol + Myristoylcardiolipin (B. subtilis) in the cytosol. myristoyl-cardiolipin synthase, encoded by IIKDLL_11395.
- 2 Diisohexadecanoylphosphatidylglycerol <=> Glycerol + Isohexadecanoylcardiolipin (B. subtilis) in the cytosol. isohexadecanoyl-cardiolipin synthase, encoded by IIKDLL_11395.
- 2 Phosphatidylglycerol dihexadecanoyl <=> Glycerol + Palmitoylcardiolipin (B. subtilis) in the cytosol. palmitoyl-cardiolipin synthase, encoded by IIKDLL_11395.
- 2 Diisotetradecanoylphosphatidylglycerol <=> Glycerol + Isotetradecanoylcardiolipin (B. subtilis) in the cytosol. isotetradecanoyl-cardiolipin synthase, encoded by IIKDLL_11395.
- 2 Dianteisopentadecanoylphosphatidylglycerol <=> Glycerol + Anteisopentadecanoylcardiolipin (B. subtilis) in the cytosol. anteisopentadecanoyl-cardiolipin synthase, encoded by IIKDLL_11395.
- Glycerol-3-phosphate + fa4coa => CoA + 1-anteisopentadecanoyl-sn-glycerol 3-phosphate in the cytosol. anteisopentadecanoyl-glycerol-3-phosphate O-acyltransferase (EC 2.3.1.15), encoded by IIKDLL_13540.
- Glycerol-3-phosphate + fa11coa => CoA + 1-isoheptadecanoyl-sn-glycerol 3-phosphate in the cytosol. isoheptadecanoyl-glycerol-3-phosphate O-acyltransferase (EC 2.3.1.15), encoded by IIKDLL_13540.
- H2O + 2-dodecanoyl-sn-glycerol 3-phosphate <=> 2 H+ + Glycerol-3-phosphate + ddca in the cytosol. Lysophospholipase L2 (2-acylglycerophosphotidate, n-C12:0) (EC 3.1.1.5), encoded by IIKDLL_05925.
- H2O + 1-dodecanoyl-sn-glycerol 3-phosphate <=> H+ + Glycerol-3-phosphate + ddca in the cytosol. Lysophospholipase L1 (2-acylglycerophosphotidate, n-C12:0) (periplasm) (EC 3.1.1.5), encoded by IIKDLL_05925.
- H2O + 2-octadec-11-enoyl-sn-glycerol 3-phosphate <=> 2 H+ + Glycerol-3-phosphate + octadecenoate in the cytosol. Lysophospholipase L2 (2-acylglycerophosphotidate, n-C18:1) (EC 3.1.1.5), encoded by IIKDLL_05925.
- H2O + 1-octadec-11-enoyl-sn-glycerol 3-phosphate <=> 2 H+ + Glycerol-3-phosphate + octadecenoate in the cytosol. Lysophospholipase L1 (2-acylglycerophosphotidate, n-C18:1) (periplasm) (EC 3.1.1.5), encoded by IIKDLL_05925.
- Glycerol-3-phosphate + CDP-1,2-dianteisopentadecanoylglycerol <=> CMP + Dianteisopentadecanoylphosphatidylglycerophosphate in the cytosol. anteisopentadecanoyl-CDPdiacylglycerol:sn-glycerol-3-phosphate 3-phosphatidyltransferase (EC 2.7.8.5), encoded by IIKDLL_05425 or IIKDLL_08220.
- H2O + Dianteisopentadecanoylphosphatidylglycerophosphate => Phosphate + H+ + Dianteisopentadecanoylphosphatidylglycerol in the cytosol. anteisopentadecanoyl-Phosphatidylglycerophosphate phosphohydrolase (EC 3.1.3.27), encoded by IIKDLL_03450.
- H2O + 1-hexadecanoyl-sn-glycerol 3-phosphate <=> 2 H+ + Glycerol-3-phosphate + Palmitate in the cytosol. Lysophospholipase L1 (2-acylglycerophosphotidate, n-C16:0) (periplasm) (EC 3.1.1.5), encoded by IIKDLL_05925.
- H+ + Glycerol-3-phosphate + Octadecanoyl-ACP => ACP + 1-octadecanoyl-sn-glycerol 3-phosphate in the cytosol. glycerol-3-phosphate acyltransferase (C18:0) (EC 2.3.1.15), encoded by IIKDLL_13540.
- H2O + 1-octadecanoyl-sn-glycerol 3-phosphate <=> H+ + Glycerol-3-phosphate + ocdca in the cytosol. Lysophospholipase L1 (2-acylglycerophosphotidate, n-C18:0) (periplasm) (EC 3.1.1.5), encoded by IIKDLL_05925.
- Glycerol-3-phosphate + CDP-1,2-dihexadecanoylglycerol <=> CMP + Phosphatidylglycerophosphate dihexadecanoyl in the cytosol. Phosphatidylglycerol synthase (n-C16:0) (EC 2.7.8.5), encoded by IIKDLL_05425 or IIKDLL_08220.
- H2O + Phosphatidylglycerophosphate dihexadecanoyl => Phosphate + H+ + Phosphatidylglycerol dihexadecanoyl in the cytosol. phosphatidylglycerol phosphate phosphatase (n-C16:0) (EC 3.1.3.27), encoded by IIKDLL_03450.
- Glycerol-3-phosphate + CDP-1,2-dioctadec-11-enoylglycerol <=> CMP + Phosphatidylglycerophosphate dioctadec-11-enoyl in the cytosol. Phosphatidylglycerol synthase (n-C18:1) (EC 2.7.8.5), encoded by IIKDLL_05425 or IIKDLL_08220.
- H2O + Phosphatidylglycerophosphate dioctadec-11-enoyl => Phosphate + H+ + Phosphatidylglycerol dioctadec-11-enoyl in the cytosol. phosphatidylglycerol phosphate phosphatase (n-C18:1) (EC 3.1.3.27), encoded by IIKDLL_03450.
- H2O + 2-octadecanoyl-sn-glycerol 3-phosphate <=> 2 H+ + Glycerol-3-phosphate + ocdca in the cytosol. Lysophospholipase L2 (2-acylglycerophosphotidate, n-C18:0) (EC 3.1.1.5), encoded by IIKDLL_05925.
- Glycerol-3-phosphate + fa3coa => CoA + 1-isopentadecanoyl-sn-glycerol 3-phosphate in the cytosol. isopentadecanoyl-glycerol-3-phosphate O-acyltransferase (EC 2.3.1.15), encoded by IIKDLL_13540.
- Glycerol-3-phosphate + CDP-1,2-diisohexadecanoylglycerol <=> CMP + Diisohexadecanoylphosphatidylglycerophosphate in the cytosol. isohexadecanoyl-CDPdiacylglycerol:sn-glycerol-3-phosphate 3-phosphatidyltransferase (EC 2.7.8.5), encoded by IIKDLL_05425 or IIKDLL_08220.
- H2O + Diisohexadecanoylphosphatidylglycerophosphate => Phosphate + H+ + Diisohexadecanoylphosphatidylglycerol in the cytosol. isohexadecanoyl-Phosphatidylglycerophosphate phosphohydrolase (EC 3.1.3.27), encoded by IIKDLL_03450.
- H2O + 2-hexadec-9-enoyl-sn-glycerol 3-phosphate <=> 2 H+ + Glycerol-3-phosphate + hexadecenoate in the cytosol. Lysophospholipase L2 (2-acylglycerophosphotidate, n-C16:1) (EC 3.1.1.5), encoded by IIKDLL_05925.
- Glycerol-3-phosphate + CDP-1,2-dioctadecanoylglycerol <=> CMP + Phosphatidylglycerophosphate dioctadecanoyl in the cytosol. Phosphatidylglycerol synthase (n-C18:0) (EC 2.7.8.5), encoded by IIKDLL_05425 or IIKDLL_08220.
- H2O + Phosphatidylglycerophosphate dioctadecanoyl => Phosphate + H+ + Phosphatidylglycerol dioctadecanoyl in the cytosol. phosphatidylglycerol phosphate phosphatase (n-C18:0) (EC 3.1.3.27), encoded by IIKDLL_03450.
- H2O + 2-hexadecanoyl-sn-glycerol 3-phosphate <=> 2 H+ + Glycerol-3-phosphate + Palmitate in the cytosol. Lysophospholipase L2 (2-acylglycerophosphotidate, n-C16:0) (EC 3.1.1.5), encoded by IIKDLL_05925.
- Glycerol-3-phosphate + Myristoyl-ACP => ACP + 1-tetradecanoyl-sn-glycerol 3-phosphate in the cytosol. glycerol-3-phosphate acyltransferase (C14:0) (EC 2.3.1.15), encoded by IIKDLL_13540.
- H2O + 1-tetradecanoyl-sn-glycerol 3-phosphate <=> H+ + Glycerol-3-phosphate + Myristic acid in the cytosol. Lysophospholipase L1 (2-acylglycerophosphotidate, n-C14:0) (periplasm) (EC 3.1.1.5), encoded by IIKDLL_05925.
- Glycerol-3-phosphate + fa1coa => CoA + 1-isotetradecanoyl-sn-glycerol 3-phosphate in the cytosol. isotetradecanoyl-glycerol-3-phosphate O-acyltransferase (EC 2.3.1.15), encoded by IIKDLL_13540.
- 2 H+ + Glycerol-3-phosphate + Octadecenoyl-ACP => ACP + 1-octadec-11-enoyl-sn-glycerol 3-phosphate in the cytosol. glycerol-3-phosphate acyltransferase (C18:1) (EC 2.3.1.15), encoded by IIKDLL_13540.
- H+ + Octadecenoyl-ACP + 1-octadec-11-enoyl-sn-glycerol 3-phosphate => ACP + 1,2-dioctadec-11-enoyl-sn-glycerol 3-phosphate in the cytosol. 1-octadec-7-enoyl-sn-glycerol 3-phosphate O-acyltransferase (n-C18:1) (EC 2.3.1.51), encoded by IIKDLL_11815.
- CTP + 1,2-dioctadec-11-enoyl-sn-glycerol 3-phosphate => PPi + H+ + CDP-1,2-dioctadec-11-enoylglycerol in the cytosol. CDP-diacylglycerol synthetase (n-C18:1) (EC 2.7.7.41), encoded by IIKDLL_08260.
- Glycerol-3-phosphate + CDP-1,2-ditetradec-7-enoylglycerol <=> CMP + Phosphatidylglycerophosphate ditetradec-7-enoyl in the cytosol. Phosphatidylglycerol synthase (n-C14:1) (EC 2.7.8.5), encoded by IIKDLL_05425 or IIKDLL_08220.
- H2O + Phosphatidylglycerophosphate ditetradec-7-enoyl => Phosphate + H+ + Phosphatidylglycerol ditetradec-7-enoyl in the cytosol. phosphatidylglycerol phosphate phosphatase (n-C14:1) (EC 3.1.3.27), encoded by IIKDLL_03450.
- H2O + 2-tetradecanoyl-sn-glycerol 3-phosphate <=> 2 H+ + Glycerol-3-phosphate + Myristic acid in the cytosol. Lysophospholipase L2 (2-acylglycerophosphotidate, n-C14:0) (EC 3.1.1.5), encoded by IIKDLL_05925.
- Glycerol-3-phosphate + fa12coa => CoA + 1-anteisoheptadecanoyl-sn-glycerol 3-phosphate in the cytosol. anteisoheptadecanoyl-glycerol-3-phosphate O-acyltransferase (EC 2.3.1.15), encoded by IIKDLL_13540.
- H+ + Glycerol-3-phosphate + Palmitoyl-CoA => CoA + 1-hexadecanoyl-sn-glycerol 3-phosphate in the cytosol. glycerol-3-phosphate: acyl-coa acyltransferase (16:0) (EC 2.3.1.15), encoded by IIKDLL_13540.
- Glycerol-3-phosphate + CDP-1,2-dianteisoheptadecanoylglycerol <=> CMP + Dianteisoheptadecanoylphosphatidylglycerophosphate in the cytosol. anteisoheptadecanoyl-CDPdiacylglycerol:sn-glycerol-3-phosphate 3-phosphatidyltransferase (EC 2.7.8.5), encoded by IIKDLL_05425 or IIKDLL_08220.
- H2O + Dianteisoheptadecanoylphosphatidylglycerophosphate => Phosphate + H+ + Dianteisoheptadecanoylphosphatidylglycerol in the cytosol. anteisoheptadecanoyl-Phosphatidylglycerophosphate phosphohydrolase (EC 3.1.3.27), encoded by IIKDLL_03450.
- Glycerol-3-phosphate + CDP-1,2-ditetradecanoylglycerol <=> CMP + Phosphatidylglycerophosphate ditetradecanoyl in the cytosol. Phosphatidylglycerol synthase (n-C14:0) (EC 2.7.8.5), encoded by IIKDLL_05425 or IIKDLL_08220.
- H2O + Phosphatidylglycerophosphate ditetradecanoyl => Phosphate + H+ + Phosphatidylglycerol ditetradecanoyl in the cytosol. phosphatidylglycerol phosphate phosphatase (n-C14:0) (EC 3.1.3.27), encoded by IIKDLL_03450.
- Glycerol-3-phosphate + CDP-1,2-diisoheptadecanoylglycerol <=> CMP + Diisoheptadecanoylphosphatidylglycerophosphate in the cytosol. isoheptadecanoyl-CDPdiacylglycerol:sn-glycerol-3-phosphate 3-phosphatidyltransferase (EC 2.7.8.5), encoded by IIKDLL_05425 or IIKDLL_08220.
- H2O + Diisoheptadecanoylphosphatidylglycerophosphate => Phosphate + H+ + Diisoheptadecanoylphosphatidylglycerol in the cytosol. isoheptadecanoyl-Phosphatidylglycerophosphate phosphohydrolase (EC 3.1.3.27), encoded by IIKDLL_03450.
- 2 H+ + Glycerol-3-phosphate + Palmitoyl-ACP => ACP + 1-hexadecanoyl-sn-glycerol 3-phosphate in the cytosol. glycerol-3-phosphate acyltransferase (C16:0) (EC 2.3.1.15), encoded by IIKDLL_13540 or IIKDLL_03975 or IIKDLL_06455 or IIKDLL_07465.
- H2O + 1-hexadec-9-enoyl-sn-glycerol 3-phosphate <=> 2 H+ + Glycerol-3-phosphate + hexadecenoate in the cytosol. Lysophospholipase L1 (2-acylglycerophosphotidate, n-C16:1) (periplasm) (EC 3.1.1.5), encoded by IIKDLL_05925.
- Glycerol-3-phosphate + CDP-1,2-diisotetradecanoylglycerol <=> CMP + Diisotetradecanoylphosphatidylglycerophosphate in the cytosol. isotetradecanoyl-CDPdiacylglycerol:sn-glycerol-3-phosphate 3-phosphatidyltransferase (EC 2.7.8.5), encoded by IIKDLL_05425 or IIKDLL_08220.
- H2O + Diisotetradecanoylphosphatidylglycerophosphate => Phosphate + H+ + Diisotetradecanoylphosphatidylglycerol in the cytosol. isotetradecanoyl-Phosphatidylglycerophosphate phosphohydrolase (EC 3.1.3.27), encoded by IIKDLL_03450.
- Glycerol-3-phosphate + CDP-1,2-didodecanoylglycerol <=> CMP + Phosphatidylglycerophosphate didodecanoyl in the cytosol. Phosphatidylglycerol synthase (n-C12:0) (EC 2.7.8.5), encoded by IIKDLL_05425 or IIKDLL_08220.
- H2O + Phosphatidylglycerophosphate didodecanoyl => Phosphate + H+ + Phosphatidylglycerol didodecanoyl in the cytosol. phosphatidylglycerol phosphate phosphatase (n-C14:0) (EC 3.1.3.27), encoded by IIKDLL_03450.
- Glycerol-3-phosphate + CDP-1,2-dihexadec-9-enoylglycerol <=> CMP + Phosphatidylglycerophosphate dihexadec-9-enoyl in the cytosol. Phosphatidylglycerol synthase (n-C16:1) (EC 2.7.8.5), encoded by IIKDLL_05425 or IIKDLL_08220.
- H2O + Phosphatidylglycerophosphate dihexadec-9-enoyl => Phosphate + H+ + Phosphatidylglycerol dihexadec-9-enoyl in the cytosol. phosphatidylglycerol phosphate phosphatase (n-C16:1) (EC 3.1.3.27), encoded by IIKDLL_03450.
- H2O + 1-Acyl-sn-glycero-3-phosphoethanolamine hexadec-9-enoyl <=> H+ + Glycerophosphoethanolamine + hexadecenoate in the cytosol. Lysophospholipase L1 (2-acylglycerophosphoethanolamine, n-C16:1) (periplasm) (EC 3.1.1.5), encoded by IIKDLL_05925.
- H2O + 2-Acyl-sn-glycero-3-phosphoethanolamine dodecanoyl <=> H+ + Glycerophosphoethanolamine + ddca in the cytosol. Lysophospholipase L2 (2-acylglycerophosphoethanolamine, n-C12:0) (EC 3.1.1.5), encoded by IIKDLL_05925.
- H2O + L-2-Lysophosphatidylethanolamine <=> H+ + Glycerophosphoethanolamine + octadecenoate in the cytosol. Lysophospholipase L1 (2-acylglycerophosphoethanolamine, n-C18:1) (periplasm) (EC 3.1.1.5), encoded by IIKDLL_05925.
- H2O + 2-Acyl-sn-glycero-3-phosphoethanolamine (n-C16:0) <=> H+ + Palmitate + Glycerophosphoethanolamine in the cytosol. Lysophospholipase L2 (2-acylglycerophosphoethanolamine, n-C16:0) (EC 3.1.1.5), encoded by IIKDLL_05925.
- H2O + 1-Acyl-sn-glycero-3-phosphoglycerol hexadecanoyl <=> H+ + Palmitate + Glycerophosphoglycerol in the cytosol. Lysophospholipase L1 (2-acylglycerophosphoglycerol, n-C16:0) (periplasm) (EC 3.1.1.5), encoded by IIKDLL_05925.
- H2O + 2-Acyl-sn-glycero-3-phosphoglycerol hexadecanoyl <=> H+ + Palmitate + Glycerophosphoglycerol in the cytosol. Lysophospholipase L2 (2-acylglycerophosphoglycerol, n-C16:0) (EC 3.1.1.5), encoded by IIKDLL_05925.
- H2O + 1-Acyl-sn-glycero-3-phosphoethanolamine hexadecanoyl <=> H+ + Palmitate + Glycerophosphoethanolamine in the cytosol. Lysophospholipase L1 (2-acylglycerophosphoethanolamine, n-C16:0) (periplasm) (EC 3.1.1.5), encoded by IIKDLL_05925.
- H2O + 2-Acyl-sn-glycero-3-phosphoethanolamine octadec-11-enoyl <=> H+ + Glycerophosphoethanolamine + octadecenoate in the cytosol. Lysophospholipase L2 (2-acylglycerophosphoethanolamine, n-C18:1) (EC 3.1.1.5), encoded by IIKDLL_05925.
- H2O + 2-Acyl-sn-glycero-3-phosphoethanolamine tetradecanoyl <=> H+ + Glycerophosphoethanolamine + Myristic acid in the cytosol. Lysophospholipase L2 (2-acylglycerophosphoethanolamine, n-C14:0) (EC 3.1.1.5), encoded by IIKDLL_05925.
- H2O + 2-Acyl-sn-glycero-3-phosphoethanolamine (n-C18:0) <=> H+ + Glycerophosphoethanolamine + ocdca in the cytosol. Lysophospholipase L2 (2-acylglycerophosphoethanolamine, n-C18:0) (EC 3.1.1.5), encoded by IIKDLL_05925.
- H2O + 1-Acyl-sn-glycero-3-phosphoethanolamine tetradecanoyl <=> H+ + Glycerophosphoethanolamine + Myristic acid in the cytosol. Lysophospholipase L1 (2-acylglycerophosphoethanolamine, n-C14:0) (periplasm) (EC 3.1.1.5), encoded by IIKDLL_05925.
- H2O + 1-Acyl-sn-glycero-3-phosphoethanolamine dodecanoyl <=> H+ + Glycerophosphoethanolamine + ddca in the cytosol. Lysophospholipase L1 (2-acylglycerophosphoethanolamine, n-C12:0) (periplasm) (EC 3.1.1.5), encoded by IIKDLL_05925.
- H2O + 1-Acyl-sn-glycero-3-phosphoethanolamine tetradec-7-enoyl <=> H+ + Glycerophosphoethanolamine + tetradecenoate in the cytosol. Lysophospholipase L1 (2-acylglycerophosphoethanolamine, n-C14:1) (periplasm) (EC 3.1.1.5), encoded by IIKDLL_05925.
- H2O + 2-Acyl-sn-glycero-3-phosphoethanolamine hexadec-9-enoyl <=> H+ + Glycerophosphoethanolamine + hexadecenoate in the cytosol. Lysophospholipase L2 (2-acylglycerophosphoethanolamine, n-C16:1) (EC 3.1.1.5), encoded by IIKDLL_05925.
- H2O + 1-Acyl-sn-glycero-3-phosphoglycerol hexadec-9-enoyl <=> H+ + Glycerophosphoglycerol + hexadecenoate in the cytosol. Lysophospholipase L1 (2-acylglycerophosphoglycerol, n-C16:1) (periplasm) (EC 3.1.1.5), encoded by IIKDLL_05925.
- H2O + 2-Acyl-sn-glycero-3-phosphoglycerol dodecanoyl <=> H+ + ddca + Glycerophosphoglycerol in the cytosol. Lysophospholipase L2 (2-acylglycerophosphoglycerol, n-C12:0) (EC 3.1.1.5), encoded by IIKDLL_05925.
- H2O + 1-Acyl-sn-glycero-3-phosphoglycerol dodecanoyl <=> H+ + ddca + Glycerophosphoglycerol in the cytosol. Lysophospholipase L1 (2-acylglycerophosphoglycerol, n-C12:0) (periplasm) (EC 3.1.1.5), encoded by IIKDLL_05925.
- H2O + 1-Acyl-sn-glycero-3-phosphoglycerol octadecanoyl <=> H+ + ocdca + Glycerophosphoglycerol in the cytosol. Lysophospholipase L1 (2-acylglycerophosphoglycerol, n-C18:0) (periplasm) (EC 3.1.1.5), encoded by IIKDLL_05925.
- H2O + 2-Acyl-sn-glycero-3-phosphoglycerol octadecanoyl <=> H+ + ocdca + Glycerophosphoglycerol in the cytosol. Lysophospholipase L2 (2-acylglycerophosphoglycerol, n-C18:0) (EC 3.1.1.5), encoded by IIKDLL_05925.
- H2O + 1-Acyl-sn-glycero-3-phosphoglycerol tetradec-7-enoyl <=> H+ + Glycerophosphoglycerol + tetradecenoate in the cytosol. Lysophospholipase L1 (2-acylglycerophosphoglycerol, n-C14:1) (periplasm) (EC 3.1.1.5), encoded by IIKDLL_05925.
- H2O + 2-Acyl-sn-glycero-3-phosphoglycerol tetradecanoyl <=> H+ + Glycerophosphoglycerol + Myristic acid in the cytosol. Lysophospholipase L2 (2-acylglycerophosphoglycerol, n-C14:0) (EC 3.1.1.5), encoded by IIKDLL_05925.
- H2O + 2-Acyl-sn-glycero-3-phosphoglycerol octadec-11-enoyl <=> H+ + Glycerophosphoglycerol + octadecenoate in the cytosol. Lysophospholipase L2 (2-acylglycerophosphoglycerol, n-C18:1) (EC 3.1.1.5), encoded by IIKDLL_05925.
- H2O + 1-Acyl-sn-glycero-3-phosphoglycerol tetradecanoyl <=> H+ + Glycerophosphoglycerol + Myristic acid in the cytosol. Lysophospholipase L1 (2-acylglycerophosphoglycerol, n-C14:0) (periplasm) (EC 3.1.1.5), encoded by IIKDLL_05925.
- H2O + 1-Acyl-sn-glycero-3-phosphoglycerol octadec-11-enoyl <=> H+ + Glycerophosphoglycerol + octadecenoate in the cytosol. Lysophospholipase L1 (2-acylglycerophosphoglycerol, n-C18:1) (periplasm) (EC 3.1.1.5), encoded by IIKDLL_05925.
- H2O + 2-Acyl-sn-glycero-3-phosphoglycerol hexadec-9-enoyl <=> H+ + Glycerophosphoglycerol + hexadecenoate in the cytosol. Lysophospholipase L2 (2-acylglycerophosphoglycerol, n-C16:1) (EC 3.1.1.5), encoded by IIKDLL_05925.
- ATP + CoA + hexadecenoate => PPi + AMP + Hexadecenoyl-CoA in the cytosol. fatty-acid--CoA ligase (hexadecenoate), peroxisomal, encoded by IIKDLL_03950 or IIKDLL_06765 or IIKDLL_10720.
- ATP + CoA + octadecenoate => PPi + AMP + Octadecenoyl-CoA in the cytosol. fatty-acid--CoA ligase (octadecenoate), encoded by IIKDLL_03950 or IIKDLL_06765 or IIKDLL_10720.
- CTP + 1,2-ditetradecanoyl-sn-glycerol 3-phosphate => PPi + H+ + CDP-1,2-ditetradecanoylglycerol in the cytosol. CDP-diacylglycerol synthetase (n-C14:0) (EC 2.7.7.41), encoded by IIKDLL_08260.
- H2O + gly-asp-L <=> Glycine + L-Aspartate in the cytosol. aminopeptidase (EC 3.4.13.18), encoded by IIKDLL_03425 or IIKDLL_12490 or IIKDLL_06155.
- H2O + Gly-Phe <=> Glycine + L-Phenylalanine in the cytosol. Gly-Phe aminopeptidase (EC 3.4.11.2), encoded by IIKDLL_03425 or IIKDLL_12490 or IIKDLL_06155.
- H2O + L-alanylglycine <=> Glycine + L-Alanine in the cytosol. aminopeptidase (EC 3.4.13.18), encoded by IIKDLL_03425 or IIKDLL_12490 or IIKDLL_06155.
- H2O + Gly-Tyr <=> Glycine + L-Tyrosine in the cytosol. Gly-Try aminopeptidase (EC 3.4.11.2), encoded by IIKDLL_03425 or IIKDLL_12490 or IIKDLL_06155.
- H2O + Gly-Gln <=> Glycine + L-Glutamine in the cytosol. aminopeptidase (EC 3.4.13.18), encoded by IIKDLL_03425 or IIKDLL_12490 or IIKDLL_06155.
- H2O + Gly-Cys <=> Glycine + L-Cysteine in the cytosol. Gly-Cys aminopeptidase (EC 3.4.11.2), encoded by IIKDLL_03425 or IIKDLL_12490 or IIKDLL_06155.
- H2O + gly-glu-L <=> L-Glutamate + Glycine in the cytosol. methionyl aminopeptidase, encoded by IIKDLL_03425 or IIKDLL_12490 or IIKDLL_06155.
- ATP + L-Glutamate + 10-Formyltetrahydrofolate => ADP + Phosphate + H+ + 10-Formyl-THF-L-glutamate in the cytosol. 10-Formyltetrahydrofolate:L-glutamate ligase (ADP-forming) (EC 6.3.2.12, 6.3.2.17), encoded by IIKDLL_11975 and IIKDLL_11975.
- 0.760143 L-Alanine + 27.7021 H2O + 35.617 ATP + 0.437749 L-Arginine + 0.356744 L-Asparagine + 0.356744 L-Aspartate + 0.135503 L-Cysteine + 0.38947 L-Glutamine + 0.38947 L-Glutamate + 0.9066 Glycine + 0.140237 L-Histidine + 0.429905 L-Isoleucine + 0.666697 L-Leucine + 0.507799 L-Lysine + 0.227461 L-Methionine + 0.274117 L-Phenylalanine + 0.327128 L-Proline + 0.319284 L-Serine + 0.375405 L-Threonine + 0.0841142 L-Tryptophan + 0.204066 L-Tyrosine + 0.626262 L-Valine => Protein + 35.617 ADP + 35.617 Phosphate + 35.617 H+ in the cytosol. Protein synthesis (B. subtilis), encoded by IIKDLL_11875 and IIKDLL_12605 and IIKDLL_12565 and IIKDLL_12460 and IIKDLL_09845 and IIKDLL_08670 and IIKDLL_12895 and IIKDLL_04480 and IIKDLL_12560 and IIKDLL_08105 and IIKDLL_07205 and IIKDLL_09290 and IIKDLL_12540 and IIKDLL_04090 and IIKDLL_12545 and IIKDLL_10950 and IIKDLL_11845 and IIKDLL_10810 and IIKDLL_12600 and IIKDLL_12515 and IIKDLL_14470 and IIKDLL_12570 and IIKDLL_04085 and IIKDLL_11860 and IIKDLL_12590 and IIKDLL_07870 and IIKDLL_07240 and IIKDLL_08290 and IIKDLL_05390 and IIKDLL_10945 and IIKDLL_10275 and IIKDLL_12875 and IIKDLL_07475 and IIKDLL_13905 and IIKDLL_12475 and IIKDLL_12555 and IIKDLL_12595 and IIKDLL_11855 and IIKDLL_06660 and IIKDLL_08575 and IIKDLL_10605 and (IIKDLL_11260 or IIKDLL_11755) and IIKDLL_05645 and IIKDLL_09955 and IIKDLL_14535 and IIKDLL_12575 and IIKDLL_09840 and IIKDLL_12465 and IIKDLL_07415 and IIKDLL_12585 and IIKDLL_05940 and IIKDLL_12550 and IIKDLL_12470 and IIKDLL_12450 and (IIKDLL_06435 or IIKDLL_07010) and IIKDLL_08730 and IIKDLL_12885 and IIKDLL_12505 and IIKDLL_12535 and IIKDLL_07250 and IIKDLL_10970 and IIKDLL_12510 and IIKDLL_04630 and IIKDLL_12530 and IIKDLL_12520 and IIKDLL_04095 and IIKDLL_11850 and IIKDLL_12420 and IIKDLL_13870 and IIKDLL_12525 and IIKDLL_07715 and IIKDLL_09295 and IIKDLL_12580 and IIKDLL_12425 and IIKDLL_01880.
- H2O + ala-L-glu-L <=> L-Glutamate + L-Alanine in the cytosol. methionyl aminopeptidase, encoded by IIKDLL_03425 or IIKDLL_12490 or IIKDLL_06155.
- H2O + ala-L-Thr-L <=> L-Alanine + L-Threonine in the cytosol. methionyl aminopeptidase, encoded by IIKDLL_03425 or IIKDLL_12490 or IIKDLL_06155.
- H2O + Ala-Gln <=> L-Alanine + L-Glutamine in the cytosol. aminopeptidase (EC 3.4.13.18), encoded by IIKDLL_06155.
- H2O + ala-L-asp-L <=> L-Alanine + L-Aspartate in the cytosol. aminopeptidase (EC 3.4.13.18), encoded by IIKDLL_03425 or IIKDLL_12490 or IIKDLL_06155.
- H2O + Ala-His <=> L-Alanine + L-Histidine in the cytosol. aminopeptidase (EC 3.4.13.18), encoded by IIKDLL_03425 or IIKDLL_12490 or IIKDLL_06155.
- H2O + H+ + met-L-ala-L <=> L-Alanine + L-Methionine in the cytosol. methionyl aminopeptidase, encoded by IIKDLL_03425 or IIKDLL_12490 or IIKDLL_06155.
- H2O + Gly-Met <=> Glycine + L-Methionine in the cytosol. aminopeptidase (EC 3.4.13.18), encoded by IIKDLL_03425 or IIKDLL_12490 or IIKDLL_06155.
- H2O + Gly-Leu <=> Glycine + L-Leucine in the cytosol. Gly-Leu aminopeptidase (EC 3.4.11.2), encoded by IIKDLL_03425 or IIKDLL_12490 or IIKDLL_06155.
- H2O + gly-asn-L <=> Glycine + L-Asparagine in the cytosol. methionyl aminopeptidase, encoded by IIKDLL_03425 or IIKDLL_12490 or IIKDLL_06155.
- 7-oxoheptanoic acid + NADH + H+ + L-Cysteine => 7-mercaptoheptanoic acid + NAD + L-Serine in the cytosol. 7-mercaptoheptanoate synthase, no gene assigned.
- H2O + ATP + GTP + Sulfate => Phosphate + PPi + GDP + H+ + APS in the cytosol. Sulfate adenyltransferase, encoded by IIKDLL_04565 and IIKDLL_04560.
- CTP + 1,2-diisohexadecanoyl-sn-glycerol 3-phosphate => PPi + H+ + CDP-1,2-diisohexadecanoylglycerol in the cytosol. isohexadecanoyl-phosphatidate cytidylyltransferase (EC 2.7.7.41), encoded by IIKDLL_08260.